Exchange in Yarrowia lipolytica
Subsystem of Genome-scale model of Yarrowia lipolytica W29 (yhong075-sketch/iyali26_gem), a genome-scale metabolic model of Yarrowia lipolytica. It holds 180 reactions and 1 gene.

reaction | equation | compartment | EC | gene rule | PMID
raffinose invertase | raffinose + H2O -> D-fructose + melibiose | extracellular | 5.3.1.16 | COBRAProtein7 [YALI1F07827g] | -
Boundary reactions, extracellular, leaves the system: (1-3)-beta-D-glucan; (R)-carnitine; (R)-lactate; (R)-mevalonate; (R)-pantothenate; (R,R)-2,3-butanediol; (S)-lactate; (S)-malate; 1-(sn-glycero-3-phospho)-1D-myo-inositol; 1-acylglycerophosphocholine; 2'-deoxyadenosine; 2'-deoxyguanosine; 2'-deoxyinosine; 2'-deoxyuridine; 2-isopropylmalate; 2-oxoglutarate; 4-aminobenzoate; 5-aminolevulinate; 5-formyltetrahydrofolic acid; 7,8-diaminononanoate; 8-amino-7-oxononanoate; 9H-xanthine; acetaldehyde; acetate; adenine; adenosine 3',5'-bismonophosphate; adenosine; allantoate; allantoin; trehalose; alpha-D-glucosamine 6-phosphate; bicarbonate; choline; citrate; cytidine; cytosine; D-arabinose; D-fructose; D-galactose; D-galacturonate; D-glucitol; D-mannose; D-ribose; D-xylose; decanoate; deoxycytidine; dTTP; episterol; ergosterol; ethanol; ethanolamine; fecosterol; FMN; folate; formate; fumarate; gamma-aminobutyrate; glutathione disulfide; glutathione; glycerol; L-glycine; glycolaldehyde; glyoxylate; guanine; guanosine; hexadecanal; hypoxanthine; inosine; iron_Fe; isoamyl acetate; isoamylol; L-alanine; L-arabinitol; L-arabinose; L-arginine; L-asparagine; L-aspartate; L-cysteine; L-glucitol; L-glutamate; L-glutamine; L-histidine; L-homoserine; L-isoleucine; L-leucine; L-lysine; L-methionine; L-phenylalanine; L-proline; L-serine; L-sorbose; L-threonine; L-tryptophan; L-tyrosine; L-valine; lanosterol; laurate; maltose; myo-inositol; nicotinate; NMN; octanoate; ornithine; oxaloacetate; palmitate; palmitoleate; pectin; putrescine; pyruvate; riboflavin; S-adenosyl-L-methionine; S-methyl-L-methionine; sn-glycero-3-phosphocholine; spermidine; spermine; stearate; succinate; sucrose; sulphite; taurine; TDP; TMP; thymidine; uracil; urea; uridine; xanthosine; xylitol; zymosterol; 14-demethyllanosterol; ergosta-5,7,22,24(28)-tetraen-3beta-ol; butyrate; hexanoate; oleate; myristate; raffinose; melibiose; D-arabinitol; 2-Deoxy-D-Ribose; Palatinose; Salicin; 5-aminopentanoate; D-Glucosamine; (R)-3-Hydroxybutanoate; 5-Keto-D-Gluconic Acid; malonate; 3-oxalomalate; Dihydroxy-Acetone; N-Acetyl-D-Glucosamine; D-gluconate.
Boundary reactions, extracellular, leaves the system: 2-oxobutanoate; Gly-Asp; Propanoate; Gly_Glu; Ala-Gly; Gly-Pro; Indole 3 acetonitrile; alpha_Aminopropiononitrile; gamma Amino gamma cyanobutanoate; hexadecane; triolein; tributyrin; D-Limonene; 3-dehydroshikimate.
Boundary reactions, extracellular, both ways: ammonium; biotin; carbon dioxide; D-glucose; H+_p+1; oxygen; phosphate; potassium_K.H; pyridoxine; sodium_Na.H; sulphate; thiamine; H2O; Magnesium; pyridoxal.